AGORA2 Mycobacterium avium subsp paratuberculosis K 10: Glycerophospholipid metabolism (part 2 of 2)
Organism: Mycobacterium avium subsp paratuberculosis K 10
184 reactions and 73 genes.
Reactions are grouped by the subsystem they have in other AGORA2 strains.

93. isotetradecanoyl-CDPdiacylglycerol-serine O-phosphatidyltransferase (PSSAI14), EC 2.7.8.8
   CDP-1,2-diisotetradecanoylglycerol (12-methyl-tridecanoyl, iso-C14) + L-serine → CMP + H+ + Phosphatidylserine (12-methyl-tridecanoyl, iso-C14)  (cytoplasm)
   Genes: WP_003873780.1 or MAP_RS20155

94. isotetradecanoyl-phosphatidylserine decarboxylase (PSDI14), EC 4.1.1.65
   H+ + Phosphatidylserine (12-methyl-tridecanoyl, iso-C14) → CO2 + Phosphatidylethanolamine (12-methyl-tridecanoyl, iso-C14)  (cytoplasm)
   Genes: MAP_RS20160 or WP_033713714.1

95. isopentadecanoyl-glycerol-3-phosphate O-acyltransferase (G3PATI15), EC 2.3.1.15
   Glycerol 3-phosphate + H+ + fa3coa,Iso-C15:0 CoA Isopentadecanoyl-CoA → 1-isopentadecanoyl-sn-glycerol 3-phosphate (13-methyl-tetradecanoyl, iso-C15) + CoA  (cytoplasm)
   Genes: MAP_RS06400 or MAP_RS11710 or WP_003877707.1 or WP_003877436.1

96. isopentadecanoyl-1-acylglycerol-3-phosphate O-acyltransferase (ACOAAGPATI15), EC 2.3.1.51
   1-isopentadecanoyl-sn-glycerol 3-phosphate (13-methyl-tetradecanoyl, iso-C15) + fa3coa,Iso-C15:0 CoA Isopentadecanoyl-CoA → CoA + H+ + 1,2-diisopentadecanoyl-sn-glycerol 3-phosphate (13-methyl-tetradecanoyl, iso-C15)  (cytoplasm)
   Genes: MAP_RS01030 or MAP_RS01040 or MAP_RS09755 or WP_003878132.1 or MAP_RS11715 or MAP_RS01035

97. isopentadecanoyl-phosphatidate cytidylyltransferase (DASYNI15), EC 2.7.7.41
   CTP + H+ + 1,2-diisopentadecanoyl-sn-glycerol 3-phosphate (13-methyl-tetradecanoyl, iso-C15) → CDP-1,2-diisopentadecanoylglycerol (13-methyl-tetradecanoyl, iso-C15) + Diphosphate  (cytoplasm)
   Genes: WP_003875107.1 or MAP_RS15065

98. isopentadecanoyl-CDPdiacylglycerolsn-glycerol-3-phosphate 3-phosphatidyltransferase (PGSAI15), EC 2.7.8.5
   CDP-1,2-diisopentadecanoylglycerol (13-methyl-tetradecanoyl, iso-C15) + Glycerol 3-phosphate → CMP + H+ + Phosphatidylglycerophosphate (13-methyltetradecanoyl, iso-C15)  (cytoplasm)
   Genes: MAP_RS13825 or WP_003875200.1 or WP_003877907.1 or MAP_RS07820 or MAP_RS14620

99. isopentadecanoyl-CDPdiacylglycerol-serine O-phosphatidyltransferase (PSSAI15), EC 2.7.8.8
   CDP-1,2-diisopentadecanoylglycerol (13-methyl-tetradecanoyl, iso-C15) + L-serine → CMP + H+ + Phosphatidylserine (13-methyl-tetradecanoyl, iso-C15)  (cytoplasm)
   Genes: MAP_RS20155 or WP_003873780.1

100. isopentadecanoyl-phosphatidylserine decarboxylase (PSDI15), EC 4.1.1.65
   H+ + Phosphatidylserine (13-methyl-tetradecanoyl, iso-C15) → CO2 + Phosphatidylethanolamine (13-methyl-tetradecanoyl, iso-C15)  (cytoplasm)
   Genes: MAP_RS20160 or WP_033713714.1

101. isohexadecanoyl-glycerol-3-phosphate O-acyltransferase (G3PATI16), EC 2.3.1.15
   Glycerol 3-phosphate + H+ + fa6coa,Iso-C16:0 CoA Isohexadecanoyl-CoA → 1-isohexadecanoyl-sn-glycerol 3-phosphate (14-methyl-pentadecanoyl, iso-C16) + CoA  (cytoplasm)
   Genes: WP_003877436.1 or WP_003877707.1 or MAP_RS11710 or MAP_RS06400

102. isohexadecanoyl-1-acylglycerol-3-phosphate O-acyltransferase (ACOAAGPATI16), EC 2.3.1.51
   1-isohexadecanoyl-sn-glycerol 3-phosphate (14-methyl-pentadecanoyl, iso-C16) + fa6coa,Iso-C16:0 CoA Isohexadecanoyl-CoA → CoA + H+ + 1,2-diisohexadecanoyl-sn-glycerol 3-phosphate (14-methyl-pentadecanoyl, iso-C16)  (cytoplasm)
   Genes: MAP_RS01040 or MAP_RS01030 or MAP_RS01035 or MAP_RS11715 or MAP_RS09755 or WP_003878132.1

103. isohexadecanoyl-phosphatidate cytidylyltransferase (DASYNI16), EC 2.7.7.41
   CTP + H+ + 1,2-diisohexadecanoyl-sn-glycerol 3-phosphate (14-methyl-pentadecanoyl, iso-C16) → CDP-1,2-diisohexadecanoylglycerol (14-methyl-pentadecanoyl, iso-C16) + Diphosphate  (cytoplasm)
   Genes: WP_003875107.1 or MAP_RS15065

104. isohexadecanoyl-CDPdiacylglycerolsn-glycerol-3-phosphate 3-phosphatidyltransferase (PGSAI16), EC 2.7.8.5
   CDP-1,2-diisohexadecanoylglycerol (14-methyl-pentadecanoyl, iso-C16) + Glycerol 3-phosphate → CMP + H+ + Phosphatidylglycerophosphate (14-methylpentadecanoyl, iso-C16)  (cytoplasm)
   Genes: MAP_RS13825 or WP_003875200.1 or WP_003877907.1 or MAP_RS07820 or MAP_RS14620

105. isohexadecanoyl-CDPdiacylglycerol-serine O-phosphatidyltransferase (PSSAI16), EC 2.7.8.8
   CDP-1,2-diisohexadecanoylglycerol (14-methyl-pentadecanoyl, iso-C16) + L-serine → CMP + H+ + Phosphatidylserine (14-methyl-pentadecanoyl, iso-C16)  (cytoplasm)
   Genes: WP_003873780.1 or MAP_RS20155

106. isohexadecanoyl-phosphatidylserine decarboxylase (PSDI16), EC 4.1.1.65
   H+ + Phosphatidylserine (14-methyl-pentadecanoyl, iso-C16) → CO2 + Phosphatidylethanolamine (14-methyl-pentadecanoyl, iso-C16)  (cytoplasm)
   Genes: WP_033713714.1 or MAP_RS20160

107. isoheptadecanoyl-glycerol-3-phosphate O-acyltransferase (G3PATI17), EC 2.3.1.15
   Glycerol 3-phosphate + fa11coa, Iso-C17:0 CoA Isoheptadecanoyl-CoA → 1-isoheptadecanoyl-sn-glycerol 3-phosphate (15-methyl-hexadecanoyl, iso-C17) + CoA  (cytoplasm)
   Genes: MAP_RS11710 or MAP_RS06400 or WP_003877707.1 or WP_003877436.1

108. isoheptadecanoyl-1-acylglycerol-3-phosphate O-acyltransferase (ACOAAGPATI17), EC 2.3.1.51
   1-isoheptadecanoyl-sn-glycerol 3-phosphate (15-methyl-hexadecanoyl, iso-C17) + fa11coa, Iso-C17:0 CoA Isoheptadecanoyl-CoA → CoA + 1,2-diisoheptadecanoyl-sn-glycerol 3-phosphate (15-methyl-hexadecanoyl, iso-C17)  (cytoplasm)
   Genes: MAP_RS09755 or WP_003878132.1 or MAP_RS11715 or MAP_RS01035 or MAP_RS01040 or MAP_RS01030

109. isoheptadecanoyl-phosphatidate cytidylyltransferase (DASYNI17), EC 2.7.7.41
   CTP + H+ + 1,2-diisoheptadecanoyl-sn-glycerol 3-phosphate (15-methyl-hexadecanoyl, iso-C17) → CDP-1,2-diisoheptadecanoylglycerol (15-methyl-hexadecanoyl, iso-C17) + Diphosphate  (cytoplasm)
   Genes: WP_003875107.1 or MAP_RS15065

110. isoheptadecanoyl-CDPdiacylglycerolsn-glycerol-3-phosphate 3-phosphatidyltransferase (PGSAI17), EC 2.7.8.5
   CDP-1,2-diisoheptadecanoylglycerol (15-methyl-hexadecanoyl, iso-C17) + Glycerol 3-phosphate → CMP + H+ + Phosphatidylglycerophosphate (15-methyl-hexadecanoyl, iso-C17)  (cytoplasm)
   Genes: WP_003875200.1 or WP_003877907.1 or MAP_RS13825 or MAP_RS14620 or MAP_RS07820

111. isoheptadecanoyl-Phosphatidylglycerophosphate phosphohydrolase (PGPPI17), EC 3.1.3.27
   H2O + Phosphatidylglycerophosphate (15-methyl-hexadecanoyl, iso-C17) → Phosphatidylglycerol (15-methyl-hexadecanoyl, iso-C17) + phosphate  (cytoplasm)

112. isoheptadecanoyl-CDPdiacylglycerol-serine O-phosphatidyltransferase (PSSAI17), EC 2.7.8.8
   CDP-1,2-diisoheptadecanoylglycerol (15-methyl-hexadecanoyl, iso-C17) + L-serine → CMP + H+ + Phosphatidylserine (15-methyl-hexadecanoyl, iso-C17)  (cytoplasm)
   Genes: MAP_RS20155 or WP_003873780.1

113. isoheptadecanoyl-phosphatidylserine decarboxylase (PSDI17), EC 4.1.1.65
   H+ + Phosphatidylserine (15-methyl-hexadecanoyl, iso-C17) → CO2 + Phosphatidylethanolamine (15-methyl-hexadecanoyl, iso-C17)  (cytoplasm)
   Genes: WP_033713714.1 or MAP_RS20160

114. isoheptadecanoyl-phosphatidic acid phosphatase (PAI17P), EC 3.1.3.4
   H2O + 1,2-diisoheptadecanoyl-sn-glycerol 3-phosphate (15-methyl-hexadecanoyl, iso-C17) → 1,2-Diisoheptadecanoyl-sn-glycerol + phosphate  (cytoplasm)

115. isoheptadecanoyl-Diacylglycerol kinase (IHDGK), EC 2.7.1.107
   1,2-Diisoheptadecanoyl-sn-glycerol + ATP → ADP + H+ + 1,2-diisoheptadecanoyl-sn-glycerol 3-phosphate (15-methyl-hexadecanoyl, iso-C17)  (cytoplasm)
   Genes: WP_003874191.1 or WP_003874608.1 or WP_003877475.1

116. glycerol-3-phosphate cytidylyltransferase (G3PCT), EC 2.7.7.39
   CTP + Glycerol 3-phosphate + H+ → CDPglycerol + Diphosphate  (cytoplasm)

117. Glycerol-3-Phosphate Dehydrogenase (NAD) (G3PD1), EC 1.1.1.94
   Glycerol 3-phosphate + NAD+ ⇌ Dihydroxyacetone phosphate + H+ + NADH  (cytoplasm)
   Genes: MAP_RS15465 or MAP_RS20820 or MAP_RS15465 or MAP_RS20820

118. glycerol-3-phosphate dehydrogenase (NADP) (G3PD2), EC 1.1.1.94
   Glycerol 3-phosphate + NADP+ → Dihydroxyacetone phosphate + H+ + NADPH  (cytoplasm)
   Genes: MAP_RS15465 or MAP_RS20820 or MAP_RS15465 or MAP_RS20820

119. glycerol-3-phosphate dehydrogenase (ubiquinone-8) (G3PD5), EC 1.1.99.5
   Glycerol 3-phosphate + Ubiquinone-8 → Dihydroxyacetone phosphate + Ubiquinol-8  (cytoplasm)
   Genes: WP_010949443.1 or WP_003878981.1 or MAP_RS17600 or MAP_RS10175 or WP_003875023.1

120. glycerol 3 phosphate dehydrogenase FAD irreversible (G3PD8i)
   FAD + Glycerol 3-phosphate → Dihydroxyacetone phosphate + FADH2  (cytoplasm)
   Genes: MAP_RS10175 or WP_010949443.1 or WP_003878981.1 or MAP_RS17600 or WP_003875023.1

121. Glycerophosphodiester glycerophosphohydrolase (GPDGPH)
   Glycerophosphodiester + H2O ⇌ Glycerol 3-phosphate + H+ + alcohol  (cytoplasm)
   Genes: WP_033707340.1 or WP_003872297.1

122. Phosphatidylserine syntase (n-C18:0) (PSSA180), EC 2.7.8.8
   CDP-1,2-dioctadecanoylglycerol + L-serine → CMP + H+ + phosphatidylserine (dioctadecanoyl, n-C18:0)  (cytoplasm)
   Genes: WP_003873780.1 or MAP_RS20155

123. Phosphatidylserine decarboxylase (n-C18:0) (PSD180), EC 4.1.1.65
   H+ + phosphatidylserine (dioctadecanoyl, n-C18:0) → CO2 + phosphatidylethanolamine (dioctadecanoyl, n-C18:0)  (cytoplasm)
   Genes: MAP_RS20160 or WP_033713714.1

124. N-Acyl-L-amino-acid amidohydrolase (ALAAH)
   N-Acyl-L-amino acid + H2O ⇌ R total + H+ + L-2-Amino acid  (cytoplasm)
   Genes: WP_010949654.1

125. 1,2-Diacyl-3-beta-D-galactosyl-sn-glycerol acylhydrolase (DABGGAH)
   D-Galactosyldiacylglycerol + 2 H2O ⇌ Galactosylglycerol + 2 R total + 2 H+  (cytoplasm)
   Genes: WP_010950293.1

126. CDP-choline:1-alkyl-2-acetylglycerol cholinephosphotransferase (CDPCCPT)
   1-Alkyl-2-acetyl-sn-glycerol + CDPcholine ⇌ 2-Acetyl-1-alkyl-sn-glycero-3-phosphocholine + CMP + H+  (cytoplasm)
   Genes: WP_003875874.1

127. 6-carboxyhexanoate-CoA ligase (CHCOAL), EC 6.2.1.14
   ATP + CoA + Pimelate → AMP + Pimeloyl-CoA + Diphosphate  (cytoplasm)

128. diacylglycerol kinase (n-C12:0) (DAGK120), EC 2.7.1.107
   1,2-Diacyl-sn-glycerol (didodecanoyl, n-C12:0) + ATP → ADP + H+ + 1,2-didodecanoyl-sn-glycerol 3-phosphate  (cytoplasm)
   Genes: WP_003874608.1 or WP_003877475.1 or WP_003874191.1

129. diacylglycerol kinase (n-C14:0) (DAGK140), EC 2.7.1.107
   1,2-Diacyl-sn-glycerol (ditetradecanoyl, n-C14:0) + ATP → ADP + H+ + 1,2-ditetradecanoyl-sn-glycerol 3-phosphate  (cytoplasm)
   Genes: WP_003874191.1 or WP_003874608.1 or WP_003877475.1

130. diacylglycerol kinase (n-C14:1) (DAGK141), EC 2.7.1.107
   1,2-Diacyl-sn-glycerol (ditetradec-7-enoyl, n-C14:1) + ATP → ADP + H+ + 1,2-ditetradec-7-enoyl-sn-glycerol 3-phosphate  (cytoplasm)
   Genes: WP_003874608.1 or WP_003877475.1 or WP_003874191.1

131. diacylglycerol kinase (n-C16:0) (DAGK160), EC 2.7.1.107
   1,2-Diacyl-sn-glycerol (dihexadecanoyl, n-C16:0) + ATP → ADP + H+ + 1,2-dihexadecanoyl-sn-glycerol 3-phosphate  (cytoplasm)
   Genes: WP_003874608.1 or WP_003877475.1 or WP_003874191.1

132. diacylglycerol kinase (n-C16:1) (DAGK161), EC 2.7.1.107
   1,2-Diacyl-sn-glycerol (dihexadec-9-enoyl, n-C16:1) + ATP → ADP + H+ + 1,2-dihexadec-9-enoyl-sn-glycerol 3-phosphate  (cytoplasm)
   Genes: WP_003874191.1 or WP_003877475.1 or WP_003874608.1

133. diacylglycerol kinase (n-C18:1) (DAGK181), EC 2.7.1.107
   1,2-Diacyl-sn-glycerol (dioctadec-11-enoyl, n-C18:1) + ATP → ADP + H+ + 1,2-dioctadec-11-enoyl-sn-glycerol 3-phosphate  (cytoplasm)
   Genes: WP_003874191.1 or WP_003877475.1 or WP_003874608.1

134. Ethanolamine-Phosphate Cytidylyltransferase (EPCTX), EC 2.7.7.14
   (2-Aminoethyl)phosphonate + CTP + H+ → CMP-2-aminoethylphosphonate + Diphosphate  (cytoplasm)
   Genes: MAP_RS11420

135. Glycerol 1,2-cyclic phosphate 2-glycerophosphohydrolase (GCPGPH)
   Glycerol 1,2-cyclic phosphate + H2O ⇌ DL-Glyceryl 1-phosphate  (cytoplasm)
   Genes: WP_033707340.1 or WP_003872297.1

136. Glycerophosphodiester Phosphodiesterase (Glycerophosphocholine) (GPDDA1), EC 3.1.4.2, 3.1.4.46
   sn-Glycero-3-phosphocholine + H2O → Choline + Glycerol 3-phosphate + H+  (cytoplasm)
   Genes: MAP_RS00950 or MAP_RS02460 or WP_033707340.1 or WP_003872297.1

137. Choline dehydrogenase (NADP) (CHOLDH)
   Choline + NADP+ ⇌ betaine aldehyde + H+ + NADPH  (cytoplasm)
   Genes: MAP_RS15860 or MAP_RS18445 or WP_003875290.1 or MAP_RS18470 or WP_003874174.1 or MAP_RS18000 or MAP_RS07995 or MAP_RS08200 or WP_031351246.1 or WP_003873252.1 or WP_019305760.1 or WP_050750059.1 or MAP_RS03030 or WP_003875756.1

138. Phosphatidylcholine:Sterol O-Acyltransferase (HMR_0634), EC 2.3.1.43
   cholesterol + Phosphatidylcholine → lysophosphatidylcholine + cholesterol ester  (cytoplasm)
   Genes: MAP_RS06470 or WP_003877716.1

139. Lysolecithin 2,3-acylmutase (LPCHOL23AM)
   2-Acyl-Sn-Glycero-3-Phosphocholine ⇌ lysophosphatidylcholine  (cytoplasm)
   Genes: MAP_RS21785 or WP_003879503.1

140. anteisopentadecanoyl-Diacylglycerol kinase (IAPDGK), EC 2.7.1.107
   1,2-Dianteisopentadecanoyl-sn-glycerol + ATP → ADP + H+ + 1,2-dianteisopentadecanoyl-sn-glycerol 3-phosphate (12-methyl-tetradecanoyl, anteiso-C15)  (cytoplasm)
   Genes: WP_003874608.1 or WP_003877475.1 or WP_003874191.1

141. isohexadecanoyl-Diacylglycerol kinase (IHXDGK), EC 2.7.1.107
   1,2-Diisohexadecanoyl-sn-glycerol + ATP → ADP + H+ + 1,2-diisohexadecanoyl-sn-glycerol 3-phosphate (14-methyl-pentadecanoyl, iso-C16)  (cytoplasm)
   Genes: WP_003874608.1 or WP_003877475.1 or WP_003874191.1

142. isopentadecanoyl-Diacylglycerol kinase (IPDGK), EC 2.7.1.107
   1,2-Diisopentadecanoyl-sn-glycerol + ATP → ADP + H+ + 1,2-diisopentadecanoyl-sn-glycerol 3-phosphate (13-methyl-tetradecanoyl, iso-C15)  (cytoplasm)
   Genes: WP_003874191.1 or WP_003877475.1 or WP_003874608.1

143. isotetradecanoyl-Diacylglycerol kinase (ITDGK), EC 2.7.1.107
   1,2-Diisotetradecanoyl-sn-glycerol + ATP → ADP + H+ + 1,2-diisotetradecanoyl-sn-glycerol 3-phosphate (12-methyl-tridecanoyl, iso-C14)  (cytoplasm)
   Genes: WP_003874191.1 or WP_003877475.1 or WP_003874608.1

144. Lysophospholipase L1 (2-acylglycerophosphoethanolamine, n-C12:0) (LPLIPAL1E120), EC 3.1.1.5
   1-Acyl-sn-glycero-3-phosphoethanolamine (n-C12:0) + H2O → laurate + sn-Glycero-3-phosphoethanolamine + H+  (cytoplasm)
   Genes: WP_003878393.1 or WP_003874908.1 or MAP_RS18595 or MAP_RS14955

145. Glycerophosphodiester phosphodiesterase (Glycerophosphoethanolamine) (GPDDA2), EC 3.1.4.46
   sn-Glycero-3-phosphoethanolamine + H2O → Ethanolamine + Glycerol 3-phosphate + H+  (cytoplasm)
   Genes: MAP_RS00950 or MAP_RS02460 or WP_033707340.1 or WP_003872297.1

146. Lysophospholipase L1 (2-acylglycerophosphoethanolamine, n-C14:0) (LPLIPAL1E140), EC 3.1.1.5
   1-Acyl-sn-glycero-3-phosphoethanolamine (n-C14:0) + H2O → sn-Glycero-3-phosphoethanolamine + H+ + tetradecanoate (n-C14:0)  (cytoplasm)
   Genes: WP_003878393.1 or WP_003874908.1 or MAP_RS14955 or MAP_RS18595

147. Lysophospholipase L1 (2-acylglycerophosphoethanolamine, n-C14:1) (LPLIPAL1E141), EC 3.1.1.5
   1-Acyl-sn-glycero-3-phosphoethanolamine (n-C14:1) + H2O → sn-Glycero-3-phosphoethanolamine + H+ + tetradecenoate (n-C14:1)  (cytoplasm)
   Genes: MAP_RS18595 or MAP_RS14955 or WP_003878393.1 or WP_003874908.1

148. Lysophospholipase L1 (2-acylglycerophosphoethanolamine, n-C16:0) (LPLIPAL1E160), EC 3.1.1.5
   1-Acyl-sn-glycero-3-phosphoethanolamine (n-C16:0) + H2O → sn-Glycero-3-phosphoethanolamine + H+ + Hexadecanoate (n-C16:0)  (cytoplasm)
   Genes: WP_003878393.1 or WP_003874908.1 or MAP_RS18595 or MAP_RS14955

149. Lysophospholipase L1 (2-acylglycerophosphoethanolamine, n-C16:1) (LPLIPAL1E161), EC 3.1.1.5
   1-Acyl-sn-glycero-3-phosphoethanolamine (n-C16:1) + H2O → sn-Glycero-3-phosphoethanolamine + H+ + Hexadecenoate (n-C16:1)  (cytoplasm)
   Genes: MAP_RS18595 or MAP_RS14955 or WP_003874908.1 or WP_003878393.1

150. Lysophospholipase L1 (2-acylglycerophosphoethanolamine, n-C18:0) (LPLIPAL1E180), EC 3.1.1.5
   1-Acyl-sn-glycero-3-phosphoethanolamine (n-C18:0) + H2O → sn-Glycero-3-phosphoethanolamine + H+ + octadecanoate (n-C18:0)  (cytoplasm)
   Genes: WP_003878393.1 or WP_003874908.1 or MAP_RS14955 or MAP_RS18595

151. Lysophospholipase L1 (2-acylglycerophosphoethanolamine, n-C18:1) (LPLIPAL1E181), EC 3.1.1.5
   1-Acyl-sn-glycero-3-phosphoethanolamine (n-C18:1) + H2O → sn-Glycero-3-phosphoethanolamine + H+ + octadecenoate (n-C18:1)  (cytoplasm)
   Genes: MAP_RS14955 or MAP_RS18595 or WP_003874908.1 or WP_003878393.1

152. Lysophospholipase L1 (2-acylglycerophosphoglycerol, n-C12:0) (LPLIPAL1G120), EC 3.1.1.5
   1-Acyl-sn-glycero-3-phosphoglycerol (n-C12:0) + H2O → laurate + Glycerophosphoglycerol + H+  (cytoplasm)
   Genes: WP_003874908.1 or WP_003878393.1 or MAP_RS14955 or MAP_RS18595

153. Glycerophosphodiester phosphodiesterase (Glycerophosphoglycerol) (GPDDA4), EC 3.1.4.46
   Glycerophosphoglycerol + H2O → Glycerol 3-phosphate + Glycerol + H+  (cytoplasm)
   Genes: MAP_RS02460 or MAP_RS00950

154. Lysophospholipase L1 (2-acylglycerophosphoglycerol, n-C14:0) (LPLIPAL1G140), EC 3.1.1.5
   1-Acyl-sn-glycero-3-phosphoglycerol (n-C14:0) + H2O → Glycerophosphoglycerol + H+ + tetradecanoate (n-C14:0)  (cytoplasm)
   Genes: WP_003878393.1 or WP_003874908.1 or MAP_RS18595 or MAP_RS14955

155. Lysophospholipase L1 (2-acylglycerophosphoglycerol, n-C14:1) (LPLIPAL1G141), EC 3.1.1.5
   1-Acyl-sn-glycero-3-phosphoglycerol (n-C14:1) + H2O → Glycerophosphoglycerol + H+ + tetradecenoate (n-C14:1)  (cytoplasm)
   Genes: MAP_RS14955 or MAP_RS18595 or WP_003878393.1 or WP_003874908.1

156. Lysophospholipase L1 (2-acylglycerophosphoglycerol, n-C16:0) (LPLIPAL1G160), EC 3.1.1.5
   1-Acyl-sn-glycero-3-phosphoglycerol (n-C16:0) + H2O → Glycerophosphoglycerol + H+ + Hexadecanoate (n-C16:0)  (cytoplasm)
   Genes: WP_003878393.1 or WP_003874908.1 or MAP_RS18595 or MAP_RS14955

157. Lysophospholipase L1 (2-acylglycerophosphoglycerol, n-C16:1) (LPLIPAL1G161), EC 3.1.1.5
   1-Acyl-sn-glycero-3-phosphoglycerol (n-C16:1) + H2O → Glycerophosphoglycerol + H+ + Hexadecenoate (n-C16:1)  (cytoplasm)
   Genes: MAP_RS18595 or MAP_RS14955 or WP_003878393.1 or WP_003874908.1

158. Lysophospholipase L1 (2-acylglycerophosphoglycerol, n-C18:0) (LPLIPAL1G180), EC 3.1.1.5
   1-Acyl-sn-glycero-3-phosphoglycerol (n-C18:0) + H2O → Glycerophosphoglycerol + H+ + octadecanoate (n-C18:0)  (cytoplasm)
   Genes: WP_003878393.1 or WP_003874908.1 or MAP_RS18595 or MAP_RS14955

159. Lysophospholipase L1 (2-acylglycerophosphoglycerol, n-C18:1) (LPLIPAL1G181), EC 3.1.1.5
   1-Acyl-sn-glycero-3-phosphoglycerol (n-C18:1) + H2O → Glycerophosphoglycerol + H+ + octadecenoate (n-C18:1)  (cytoplasm)
   Genes: MAP_RS14955 or MAP_RS18595 or WP_003878393.1 or WP_003874908.1

160. Lysophospholipase L2 (2-acylglycerophosphotidate, n-C12:0) (LPLIPAL2A120), EC 3.1.1.5
   2-dodecanoyl-sn-glycerol 3-phosphate + H2O → laurate + Glycerol 3-phosphate + 2 H+  (cytoplasm)
   Genes: MAP_RS18595 or MAP_RS14955 or WP_003874908.1 or WP_003878393.1

161. Lysophospholipase L2 (2-acylglycerophosphotidate, n-C14:0) (LPLIPAL2A140), EC 3.1.1.5
   2-tetradecanoyl-sn-glycerol 3-phosphate + H2O → Glycerol 3-phosphate + 2 H+ + tetradecanoate (n-C14:0)  (cytoplasm)
   Genes: WP_003878393.1 or WP_003874908.1 or MAP_RS14955 or MAP_RS18595

162. Lysophospholipase L2 (2-acylglycerophosphotidate, n-C14:1) (LPLIPAL2A141), EC 3.1.1.5
   2-tetradec-7-enoyl-sn-glycerol 3-phosphate + H2O → Glycerol 3-phosphate + 2 H+ + tetradecenoate (n-C14:1)  (cytoplasm)
   Genes: WP_003874908.1 or WP_003878393.1 or MAP_RS18595 or MAP_RS14955

163. Lysophospholipase L2 (2-acylglycerophosphotidate, n-C16:0) (LPLIPAL2A160), EC 3.1.1.5
   2-hexadecanoyl-sn-glycerol 3-phosphate + H2O → Glycerol 3-phosphate + 2 H+ + Hexadecanoate (n-C16:0)  (cytoplasm)
   Genes: MAP_RS18595 or MAP_RS14955 or WP_003874908.1 or WP_003878393.1

164. Lysophospholipase L2 (2-acylglycerophosphotidate, n-C16:1) (LPLIPAL2A161), EC 3.1.1.5
   2-hexadec-9-enoyl-sn-glycerol 3-phosphate + H2O → Glycerol 3-phosphate + 2 H+ + Hexadecenoate (n-C16:1)  (cytoplasm)
   Genes: WP_003874908.1 or WP_003878393.1 or MAP_RS14955 or MAP_RS18595

165. Lysophospholipase L2 (2-acylglycerophosphotidate, n-C18:0) (LPLIPAL2A180), EC 3.1.1.5
   2-octadecanoyl-sn-glycerol 3-phosphate + H2O → Glycerol 3-phosphate + 2 H+ + octadecanoate (n-C18:0)  (cytoplasm)
   Genes: MAP_RS14955 or MAP_RS18595 or WP_003878393.1 or WP_003874908.1

166. Lysophospholipase L2 (2-acylglycerophosphotidate, n-C18:1) (LPLIPAL2A181), EC 3.1.1.5
   2-octadec-11-enoyl-sn-glycerol 3-phosphate + H2O → Glycerol 3-phosphate + 2 H+ + octadecenoate (n-C18:1)  (cytoplasm)
   Genes: WP_003874908.1 or WP_003878393.1 or MAP_RS14955 or MAP_RS18595

167. Lysophospholipase L2 (2-acylglycerophosphoethanolamine, n-C12:0) (LPLIPAL2E120), EC 3.1.1.5
   2-Acyl-sn-glycero-3-phosphoethanolamine (n-C12:0) + H2O → laurate + sn-Glycero-3-phosphoethanolamine + H+  (cytoplasm)
   Genes: WP_003874908.1 or WP_003878393.1 or MAP_RS14955 or MAP_RS18595

168. Lysophospholipase L2 (2-acylglycerophosphoethanolamine, n-C14:0) (LPLIPAL2E140), EC 3.1.1.5
   2-Acyl-sn-glycero-3-phosphoethanolamine (n-C14:0) + H2O → sn-Glycero-3-phosphoethanolamine + H+ + tetradecanoate (n-C14:0)  (cytoplasm)
   Genes: MAP_RS14955 or MAP_RS18595 or WP_003874908.1 or WP_003878393.1

169. Lysophospholipase L2 (2-acylglycerophosphoethanolamine, n-C14:1) (LPLIPAL2E141), EC 3.1.1.5
   2-Acyl-sn-glycero-3-phosphoethanolamine (n-C14:1) + H2O → sn-Glycero-3-phosphoethanolamine + H+ + tetradecenoate (n-C14:1)  (cytoplasm)
   Genes: WP_003874908.1 or WP_003878393.1 or MAP_RS14955 or MAP_RS18595

170. Lysophospholipase L2 (2-acylglycerophosphoethanolamine, n-C16:0) (LPLIPAL2E160), EC 3.1.1.5
   2-Acyl-sn-glycero-3-phosphoethanolamine (n-C16:0) + H2O → sn-Glycero-3-phosphoethanolamine + H+ + Hexadecanoate (n-C16:0)  (cytoplasm)
   Genes: WP_003874908.1 or WP_003878393.1 or MAP_RS14955 or MAP_RS18595

171. Lysophospholipase L2 (2-acylglycerophosphoethanolamine, n-C16:1) (LPLIPAL2E161), EC 3.1.1.5
   2-Acyl-sn-glycero-3-phosphoethanolamine (n-C16:1) + H2O → sn-Glycero-3-phosphoethanolamine + H+ + Hexadecenoate (n-C16:1)  (cytoplasm)
   Genes: MAP_RS14955 or MAP_RS18595 or WP_003874908.1 or WP_003878393.1

172. Lysophospholipase L2 (2-acylglycerophosphoethanolamine, n-C18:0) (LPLIPAL2E180), EC 3.1.1.5
   2-Acyl-sn-glycero-3-phosphoethanolamine (n-C18:0) + H2O → sn-Glycero-3-phosphoethanolamine + H+ + octadecanoate (n-C18:0)  (cytoplasm)
   Genes: MAP_RS18595 or MAP_RS14955 or WP_003878393.1 or WP_003874908.1

173. Lysophospholipase L2 (2-acylglycerophosphoethanolamine, n-C18:1) (LPLIPAL2E181), EC 3.1.1.5
   2-Acyl-sn-glycero-3-phosphoethanolamine (n-C18:1) + H2O → sn-Glycero-3-phosphoethanolamine + H+ + octadecenoate (n-C18:1)  (cytoplasm)
   Genes: MAP_RS14955 or MAP_RS18595 or WP_003878393.1 or WP_003874908.1

174. Lysophospholipase L2 (2-acylglycerophosphoglycerol, n-C12:0) (LPLIPAL2G120), EC 3.1.1.5
   2-Acyl-sn-glycero-3-phosphoglycerol (n-C12:0) + H2O → laurate + Glycerophosphoglycerol + H+  (cytoplasm)
   Genes: MAP_RS14955 or MAP_RS18595 or WP_003874908.1 or WP_003878393.1

175. Lysophospholipase L2 (2-acylglycerophosphoglycerol, n-C14:0) (LPLIPAL2G140), EC 3.1.1.5
   2-Acyl-sn-glycero-3-phosphoglycerol (n-C14:0) + H2O → Glycerophosphoglycerol + H+ + tetradecanoate (n-C14:0)  (cytoplasm)
   Genes: MAP_RS14955 or MAP_RS18595 or WP_003874908.1 or WP_003878393.1

176. Lysophospholipase L2 (2-acylglycerophosphoglycerol, n-C14:1) (LPLIPAL2G141), EC 3.1.1.5
   2-Acyl-sn-glycero-3-phosphoglycerol (n-C14:1) + H2O → Glycerophosphoglycerol + H+ + tetradecenoate (n-C14:1)  (cytoplasm)
   Genes: WP_003874908.1 or WP_003878393.1 or MAP_RS14955 or MAP_RS18595

177. Lysophospholipase L2 (2-acylglycerophosphoglycerol, n-C16:0) (LPLIPAL2G160), EC 3.1.1.5
   2-Acyl-sn-glycero-3-phosphoglycerol (n-C16:0) + H2O → Glycerophosphoglycerol + H+ + Hexadecanoate (n-C16:0)  (cytoplasm)
   Genes: MAP_RS14955 or MAP_RS18595 or WP_003874908.1 or WP_003878393.1

178. Lysophospholipase L2 (2-acylglycerophosphoglycerol, n-C16:1) (LPLIPAL2G161), EC 3.1.1.5
   2-Acyl-sn-glycero-3-phosphoglycerol (n-C16:1) + H2O → Glycerophosphoglycerol + H+ + Hexadecenoate (n-C16:1)  (cytoplasm)
   Genes: WP_003878393.1 or WP_003874908.1 or MAP_RS18595 or MAP_RS14955

179. Lysophospholipase L2 (2-acylglycerophosphoglycerol, n-C18:0) (LPLIPAL2G180), EC 3.1.1.5
   2-Acyl-sn-glycero-3-phosphoglycerol (n-C18:0) + H2O → Glycerophosphoglycerol + H+ + octadecanoate (n-C18:0)  (cytoplasm)
   Genes: MAP_RS14955 or MAP_RS18595 or WP_003874908.1 or WP_003878393.1

180. Lysophospholipase L2 (2-acylglycerophosphoglycerol, n-C18:1) (LPLIPAL2G181), EC 3.1.1.5
   2-Acyl-sn-glycero-3-phosphoglycerol (n-C18:1) + H2O → Glycerophosphoglycerol + H+ + octadecenoate (n-C18:1)  (cytoplasm)
   Genes: MAP_RS18595 or MAP_RS14955 or WP_003874908.1 or WP_003878393.1

181. CTP:N-methylethanolamine-phosphate cytidylyltransferase (MEAPCT)
   N-methylethanolaminium phosphate(1-) + CTP + H+ ⇌ CDP-N-methylethanolamine + Diphosphate  (cytoplasm)
   Genes: MAP_RS02440 or WP_019683876.1

182. Serine-phosphoethanolamine ethanolaminephosphohydrolase (SERPEAPH)
   H2O + Serine phosphoethanolamine ⇌ O-phosphonatoethanaminium(1-) + H+ + L-serine  (cytoplasm)
   Genes: MAP_RS03230

183. Phosphoethanolamine Cytidyltransferase (PETHCT), EC 2.7.7.14
   CTP + O-phosphonatoethanaminium(1-) + H+ → CDP-ethanolamine(1-) + Diphosphate  (cytoplasm)
   Genes: MAP_RS11420

184. Alkyl Acylglycerol Phosphoethanolamine Transferase (AGLPET)
   1-alkyl 2-acylglycerol + CDP-ethanolamine(1-) + H+ → 1-alkyl 2-acylglycerol 3-phosphoethanolamine + CMP + H2O  (cytoplasm)
   Genes: MAP_RS09655 or WP_010949404.1